PENTOSE PHOSPHATE PATHWAY in an organism or community that the file does not name
Subsystem of Reduced_model_CF_ZeLa_P6_Bio148 (LewisLabUCSD/iCHO3K), a genome-scale metabolic model of an organism or community that the file does not name. It holds 28 reactions and 29 genes.

1. 5-dehydro-D-gluconate reductase, EC 1.1.1, 1.1.1.69
   NADP+ + d-gluconate ⇌ H+ + NADPH + 5-dehydro-d-gluconate  (cytosol)

2. GapFill-R01738
   NAD+ + d-gluconate ⇌ H+ + NADH + 5-dehydro-d-gluconate  (cytosol)
   Genes: Akr1b1 or Akr1b8

3. Gluconokinase
   atp c10h12n5o13p3 [cytosol] + d-gluconate [cytosol] ⇌ H+ [cytosol] + adp c10h12n5o10p2 [cytosol] + 6-phospho-d-gluconate [endoplasmic reticulum]
   Genes: Idnk or LOC103158792

4. phosphogluconate dehydrogenase, endoplasmic reticulum, EC 1.1.1.351, 1.1.1.44
   6-phospho-d-gluconate + NADP+ → co2 + NADPH + d-ribulose 5-phosphate(2-)  (endoplasmic reticulum)
   Genes: Pgd

5. D-Ribose-5-phosphate ketol-isomerase Pentose phosphate pathway EC:5.3.1.6
   alpha-d-ribose 5-phosphate ⇌ d-ribulose 5-phosphate(2-)  (endoplasmic reticulum)
   Genes: LOC100763768 or Rpia or LOC100774704

6. Deoxyribokinase, EC 2.7.1.15
   atp c10h12n5o13p3 + deoxyribose c5h10o4 → H+ + adp c10h12n5o10p2 + 2-deoxy-d-ribose 5-phosphate  (cytosol)
   Genes: Rbks

7. deoxyribose-phosphate aldolase, EC 4.1.2.4
   2-deoxy-d-ribose 5-phosphate → acetaldehyde + glyceraldehyde 3-phosphate  (cytosol)
   Genes: Dera

8. transaldolase, EC 2.2.1.2
   glyceraldehyde 3-phosphate + sedoheptulose 7-phosphate ⇌ d-fructose 6-phosphate + d-erythrose 4-phosphate  (cytosol)
   Genes: Taldo1 or LOC100773203

9. transketolase, EC 2.2.1.1
   d-xylulose 5-phosphate(2-) + d-erythrose 4-phosphate ⇌ d-fructose 6-phosphate + glyceraldehyde 3-phosphate  (cytosol)
   Genes: Tktl1 or Tkt or Tktl2

10. transketolase, EC 2.2.1.1
   alpha-d-ribose 5-phosphate + d-xylulose 5-phosphate(2-) ⇌ glyceraldehyde 3-phosphate + sedoheptulose 7-phosphate  (cytosol)
   Genes: Tktl1 or Tkt or Tktl2

11. 2-Deoxy-D-ribose 1-phosphate 1,5-phosphomutase Pentose phosphate pathway EC:5.4.2.7
   2-deoxy-d-ribose 1-phosphate ⇌ 2-deoxy-d-ribose 5-phosphate  (cytosol)
   Genes: Pgm2

12. glucose-6-phosphate dehydrogenase, endoplasmic reticulum
   d-glucose 6-phosphate + NAD+ ⇌ H+ + 6-phospho-d-glucono-1,5-lactone + NADH  (endoplasmic reticulum)
   Genes: H6pd or G6pd

13. glucose 6-phosphate dehydrogenase, endoplasmic reticulum
   d-glucose 6-phosphate + NADP+ ⇌ H+ + 6-phospho-d-glucono-1,5-lactone + NADPH  (endoplasmic reticulum)
   Genes: H6pd or G6pd

14. 6-phosphogluconolactonase, endoplasmic reticulum, EC 3.1.1.31
   h2o + 6-phospho-d-glucono-1,5-lactone → H+ + 6-phospho-d-gluconate  (endoplasmic reticulum)
   Genes: H6pd

15. Glucose 6-Phosphate Dehydrogenase, EC 1.1.1.363, 1.1.1.49
   3 NADP+ + 3 d-glucose 6-phosphate → 3 H+ + 3 NADPH + 3 6-phospho-d-glucono-1,5-lactone  (cytosol)
   Genes: G6pd

16. 6-phosphogluconolactonase, EC 3.1.1.31
   h2o + 6-phospho-d-glucono-1,5-lactone → H+ + 6-phospho-d-gluconate  (cytosol)
   Genes: Pgls

17. GAUGE-R10221
   NAD+ + 6-phospho-d-gluconate ⇌ NADH + co2 + d-ribulose 5-phosphate(2-)  (cytosol)
   Genes: Pgd

18. ribulose 5-phosphate 3-epimerase, EC 5.1.3.1
   d-ribulose 5-phosphate(2-) ⇌ d-xylulose 5-phosphate(2-)  (cytosol)
   Genes: Rpe

19. ribose-5-phosphate isomerase, EC 5.3.1.6
   alpha-d-ribose 5-phosphate ⇌ d-ribulose 5-phosphate(2-)  (cytosol)
   Genes: LOC100763768 or Rpia or LOC100774704

20. phosphogluconate dehydrogenase, EC 1.1.1.351, 1.1.1.44
   NADP+ + 6-phospho-d-gluconate → co2 + NADPH + d-ribulose 5-phosphate(2-)  (cytosol)
   Genes: Pgd

21. L-gulonate 3-dehydrogenase, EC 1.1.1.45
   NAD+ + l-gulonate ⇌ H+ + NADH + 3-dehydro-l-gulonate  (cytosol)
   Genes: Cryl1

22. dehydro-L-gulonate decarboxylase, EC 4.1.1.34
   H+ + 3-dehydro-l-gulonate → co2 + l-xylulose  (cytosol)

23. xylulose reductase, EC 1.1.1.10
   H+ + NADPH + l-xylulose ⇌ NADP+ + xylitol c5h12o5  (cytosol)
   Genes: Dcxr

24. Xylitol:NADP+ Oxidoreductase
   H+ + NADPH + aldehydo-d-xylose ⇌ NADP+ + xylitol c5h12o5  (cytosol)
   Genes: Akr1b1 or Akr1b8 or LOC100757262 or LOC100758120

25. xylitol dehydrogenase (D-xyulose-forming)
   NAD+ + xylitol c5h12o5 ⇌ H+ + NADH + d-xylulose  (cytosol)

26. phosphopentomutase, EC 5.4.2, 5.4.2.2, 5.4.2.7
   alpha-d-ribose 1-phosphate ⇌ alpha-d-ribose 5-phosphate  (cytosol)
   Genes: Pgm1 or Pgm2

27. phosphoribosylpyrophosphate synthetase, EC 2.7.6.1
   atp c10h12n5o13p3 + alpha-d-ribose 5-phosphate ⇌ amp c10h12n5o7p + H+ + 5-phospho-alpha-d-ribose 1-diphosphate  (cytosol)
   Genes: Prps2 or LOC100759137 or Prps1 or LOC100762070

28. Gluconokinase
   atp c10h12n5o13p3 + d-gluconate → H+ + adp c10h12n5o10p2 + 6-phospho-d-gluconate  (cytosol)
   Genes: Idnk or LOC103158792

Genes: Idnk, LOC103158792, Rbks, Dera, H6pd, G6pd, Akr1b1, Akr1b8, Pgd, Cryl1, LOC100757262, LOC100758120, Pgls, Pgm1, Pgm2, Prps2, LOC100759137, Prps1, LOC100762070, LOC100763768, Rpia, LOC100774704, Rpe, Taldo1, LOC100773203, Tktl1, Tkt, Tktl2, Dcxr